Pathway: RNA polymerase - Acinetobacter baumannii ACICU
KEGG pathway abc03020
Organism: Acinetobacter baumannii ACICU (Prokaryotes > Bacteria > other Gammaproteobacteria > Acinetobacter)
The steps and any description are KEGG's general ones. This genome's genes are matched to them by orthology.
Class: Genetic Information Processing > Transcription

Genes:
- ACICU_00303: DNA-directed RNA polymerase, beta subunit/140 kD subunit [K03043; EC 2.7.7.6]
- ACICU_00304: DNA-directed RNA polymerase, beta' subunit/160 kD subunit [K03046; EC 2.7.7.6]
- ACICU_03253: DNA-directed RNA polymerase, alpha subunit/40 kD subunit [K03040; EC 2.7.7.6]
- ACICU_03373: DNA-directed RNA polymerase, subunit K/omega [K03060; EC 2.7.7.6]
